Murein Biosynthesis in Escherichia coli str. K-12 substr. MG1655
Subsystem of eco_Lim_v2 (matthewmoore1/Limonene-Project), a genome-scale metabolic model of Escherichia coli str. K-12 substr. MG1655. It holds 15 reactions and 10 genes.
The model file names no subsystems; reactions are grouped by the subsystem or pathway that their identifiers have in BiGG, VMH, KEGG or MetaCyc, so a group may be only a fragment of its pathway.

1. murein polymerizing transglycosylase
   2 Undecaprenyl-diphospho-N-acetylmuramoyl-(N-acetylglucosamine)-L-ala-D-glu-meso-2,6-diaminopimeloyl-D-ala-D-ala [cytoplasm] -> 2 H+ [cytoplasm] + two linked disacharide pentapeptide murein units (uncrosslinked, middle of chain) [periplasm] + 2 Undecaprenyl diphosphate [cytoplasm]
   Genes: (mrcA and murJ) or (mrcB and murJ) or (murJ and pbpC)

2. murein crosslinking transpeptidase 1A:(A2pm->D-ala) (periplasm)
   two linked disacharide pentapeptide murein units (uncrosslinked, middle of chain) -> D-Alanine + two disacharide linked murein units, pentapeptide crosslinked tetrapeptide (A2pm->D-ala) (middle of chain)  (periplasm)
   Genes: ftsI or mrdA or mrcB or mrcA

3. murein D,D-carboxypeptidase (murein5px4p) (periplasm), EC 3.4.16.4
   H2O + two disacharide linked murein units, pentapeptide crosslinked tetrapeptide (A2pm->D-ala) (middle of chain) -> D-Alanine + two disacharide linked murein units, tetrapeptide corsslinked tetrapeptide (A2pm->D-ala) (middle of chain)  (periplasm)
   Genes: dacA or dacB or dacC or dacD

4. murein L,D-carboxypeptidase (murein5px4p) (periplasm), EC 3.4.17.13
   H2O + two disacharide linked murein units, pentapeptide crosslinked tetrapeptide (A2pm->D-ala) (middle of chain) -> D-Alanyl-D-alanine + two disacharide linked murein units, tripeptide crosslinked tetrapeptide (A2pm->D-ala) (middle of chain)  (periplasm)

5. murein crosslinking transpeptidase 1B:(A2pm->A2pm) (periplasm)
   two linked disacharide pentapeptide murein units (uncrosslinked, middle of chain) -> D-Alanyl-D-alanine + two disacharide linked murein units, pentapeptide corsslinked tripeptide (A2pm->A2pm) (middle of chain)  (periplasm)
   Genes: mrcB or mrcA

6. murein L,D-carboxypeptidase (murein5px3p) (periplasm), EC 3.4.17.13
   H2O + two disacharide linked murein units, pentapeptide corsslinked tripeptide (A2pm->A2pm) (middle of chain) -> D-Alanyl-D-alanine + two disacharide linked murein units, tripeptide crosslinked tripeptide (A2pm->A2pm) (middle of chain)  (periplasm)

7. murein D,D-carboxypeptidase (murein5p5p) (periplasm), EC 3.4.16.4
   H2O + two linked disacharide pentapeptide murein units (uncrosslinked, middle of chain) -> D-Alanine + two linked disacharide pentapeptide and tetrapeptide murein units (uncrosslinked, middle of chain)  (periplasm)
   Genes: dacA or dacB or dacC or dacD

8. murein D,D-carboxypeptidase (murein5p4p) (periplasm), EC 3.4.16.4
   H2O + two linked disacharide pentapeptide and tetrapeptide murein units (uncrosslinked, middle of chain) -> D-Alanine + two linked disacharide tetrapeptide murein units (uncrosslinked, middle of chain)  (periplasm)
   Genes: dacA or dacB or dacC or dacD

9. murein L,D-carboxypeptidase (murein4p4p) (periplasm), EC 3.4.17.13
   H2O + two linked disacharide tetrapeptide murein units (uncrosslinked, middle of chain) -> D-Alanine + two linked disacharide tetrapeptide and tripeptide murein units (uncrosslinked, middle of chain)  (periplasm)

10. murein L,D-carboxypeptidase (murein4p3p) (periplasm), EC 3.4.17.13
   H2O + two linked disacharide tetrapeptide and tripeptide murein units (uncrosslinked, middle of chain) -> D-Alanine + two linked disacharide tripeptide murein units (uncrosslinked, middle of chain)  (periplasm)

11. murein L,D-carboxypeptidase (murein5p5p) (periplasm), EC 3.4.17.13
   H2O + two linked disacharide pentapeptide murein units (uncrosslinked, middle of chain) -> D-Alanyl-D-alanine + two linked disacharide pentapeptide and tripeptide murein units (uncrosslinked, middle of chain)  (periplasm)

12. murein D,D-carboxypeptidase (murein5p3p) (periplasm), EC 3.4.16.4
   H2O + two linked disacharide pentapeptide and tripeptide murein units (uncrosslinked, middle of chain) -> D-Alanine + two linked disacharide tetrapeptide and tripeptide murein units (uncrosslinked, middle of chain)  (periplasm)
   Genes: dacA or dacB or dacC or dacD

13. murein polymerizing transglycosylase 2 (three linked units)
   two linked disacharide pentapeptide murein units (uncrosslinked, middle of chain) [periplasm] + Undecaprenyl-diphospho-N-acetylmuramoyl-(N-acetylglucosamine)-L-ala-D-glu-meso-2,6-diaminopimeloyl-D-ala-D-ala [cytoplasm] -> H+ [cytoplasm] + three linked disacharide pentapeptide murein units (uncrosslinked, middle of chain) [periplasm] + Undecaprenyl diphosphate [cytoplasm]
   Genes: (mrcA and murJ) or (mrcB and murJ) or (murJ and pbpC)

14. murein crosslinking transpeptidase 1A:(A2pm->D-ala) (periplasm)
   three linked disacharide pentapeptide murein units (uncrosslinked, middle of chain) -> 2 D-Alanine + three disacharide linked murein units (pentapeptide crosslinked tetrapeptide (A2pm->D-ala) tetrapeptide corsslinked tetrapeptide (A2pm->D-ala)) (middle of chain)  (periplasm)
   Genes: ftsI or mrdA or mrcA or mrcB

15. murein D,D-carboxypeptidase (murein5px4px4p) (periplasm), EC 3.4.16.4
   H2O + three disacharide linked murein units (pentapeptide crosslinked tetrapeptide (A2pm->D-ala) tetrapeptide corsslinked tetrapeptide (A2pm->D-ala)) (middle of chain) -> D-Alanine + three disacharide linked murein units (tetrapeptide crosslinked tetrapeptide (A2pm->D-ala) & tetrapeptide corsslinked tetrapeptide (A2pm->D-ala)) (middle of chain)  (periplasm)
   Genes: dacA or dacB or dacC or dacD